One subsystem of blankName (emilpaulitz/PCM), a genome-scale metabolic model of Synechocystis sp. PCC 6803: 22 reactions and 30 genes.

1. acetate kinase, EC 6.2.1.1
   Acetate + ATP ⇌ Acetyl phosphate + ADP  (cytosol)
   Genes: sll1299

2. phosphotransacetylase, EC 2.3.1.8
   Acetyl-CoA + Orthophosphate ⇌ Acetyl phosphate + CoA  (cytosol)
   Genes: slr2132

3. L-aspartate oxidase (deaminating; oxaloacetate), EC 1.4.3.16
   L-Aspartate + H2O + Oxygen → Hydrogen peroxide + H+ + Ammonia + Oxaloacetate  (cytosol)
   Genes: sll0631

4. UDPglucose 4-epimerase, EC 5.1.3.2
   dTDP-glucose ⇌ dTDP-galactose  (cytosol)
   Genes: sll0244 or slr1067 or slr1078

5. Formate Dehydrogenase (ferrocytochrome c6), EC 1.2.2.1
   2 Ferricytochrome c [thylakoidLumen] + Formate [cytosol] → CO2 [cytosol] + 2 Ferrocytochrome c [thylakoidLumen] + H+ [cytosol]
   Genes: sll1359

6. malic enzyme (NAD), EC 1.1.1.38
   (S)-Malate + NADP+ → CO2 + NADPH + Pyruvate  (cytosol)
   Genes: slr0721

7. D-lactate dehydrogenase, EC 1.1.1.28
   (R)-Lactate + NAD+ ⇌ H+ + NADH + Pyruvate  (cytosol)
   Genes: slr1556

8. methylmalate synthase, EC 2.3.3.13
   Acetyl-CoA + H2O + Pyruvate → (R)-2-Methylmalate + CoA + H+  (cytosol)
   Genes: sll1564 or slr0186

9. pyruvate dehydrogenase, EC 1.2.4.1, 1.8.1.4, 2.3.1.12
   CoA + NAD+ + Pyruvate → Acetyl-CoA + CO2 + NADH  (cytosol)
   Genes: slr1096 or (sll1721 and slr1934) or sll1841

10. acetyl-CoA carboxylase, reversible reaction, EC 6.4.1.2
   Acetyl-CoA + ATP + HCO3 ⇌ ADP + H+ + Malonyl-CoA + Orthophosphate  (cytosol)
   Genes: sll0053 and sll0336 and sll0728 and slr0435

11. 2-isopropylmalate synthase, EC 4.1.3.12
   3-Methyl-2-oxobutanoic acid + Acetyl-CoA + H2O → alpha-Isopropylmalate + CoA + H+  (cytosol)
   Genes: sll1564 or slr0186

12. Pyruvate-ferredoxin oxidoreductase, EC 1.2.7.1
   CoA + 2 Oxidized ferredoxin + Pyruvate → Acetyl-CoA + CO2 + 2 Reduced ferredoxin + H+  (cytosol)
   Genes: sll0741

13. phosphoenolpyruvate synthase, EC 2.7.9.2
   ATP + H2O + Pyruvate → AMP + 2 H+ + Phosphoenolpyruvate + Orthophosphate  (cytosol)
   Genes: slr0301

14. phosphoenolpyruvate carboxylase, EC 4.1.1.31
   HCO3 + Phosphoenolpyruvate → Oxaloacetate + Orthophosphate  (cytosol)
   Genes: sll0920

15. methylglyoxal synthase, EC 4.2.3.3
   Glycerone phosphate → Methylglyoxal + Orthophosphate  (cytosol)
   Genes: sll0036

16. lactoylglutathione lyase, EC 4.4.1.5
   Glutathione + Methylglyoxal ⇌ (R)-S-Lactoylglutathione  (cytosol)
   Genes: slr0381

17. hydroxyacylglutathione hydrolase, EC 3.1.2.6
   H2O + (R)-S-Lactoylglutathione → Glutathione + H+ + (R)-Lactate  (cytosol)
   Genes: sll1019 or slr1259

18. D-Lactaldehyde NAD+ oxidoreductase (glutathione-formylating), EC 1.1.1.284
   Glutathione + D-Lactaldehyde + NAD+ ⇌ H+ + (R)-S-Lactoylglutathione + NADH  (cytosol)
   Genes: sll0990

19. (R)-2-Methylmalate hydro-lyase (2-methylmaleate-forming), EC 4.2.1.33
   2-Methylmaleate + H2O → (R)-2-Methylmalate  (cytosol)
   Genes: sll1444 and sll1470

20. 2-methylmaleate hydratase, EC 4.2.1.33
   2-Methylmaleate + H2O ⇌ D-erythro-3-Methylmalate  (cytosol)
   Genes: sll1444 and sll1470

21. 3-methylmalate oxidoreductase (NAD), EC 1.1.1.85
   D-erythro-3-Methylmalate + NAD+ → 2-Oxobutanoate + CO2 + NADH  (cytosol)
   Genes: slr1517

22. UDPglucose 4-epimerase, EC 5.1.3.2
   UDP-glucose ⇌ UDP-alpha-D-galactose  (cytosol)
   Genes: sll0244

Subsystem: Pyruvate metabolism